Ubiquinone and other terpenoid-quinone biosynthesis in Sulfurimonas denitrificans DSM 1251
Subsystem of KBase model GCF_000012965.1, a genome-scale metabolic model of Sulfurimonas denitrificans DSM 1251. It holds 11 reactions and 3 genes.
The model file names no subsystems; reactions are grouped by the subsystem or pathway that their identifiers have in BiGG, VMH, KEGG or MetaCyc, so a group may be only a fragment of its pathway.

1. L-Tyrosine:2-oxoglutarate aminotransferase (rxn00527_c0), EC 2.6.1.1, 2.6.1.5, 2.6.1.57
   2-Oxoglutarate + L-Tyrosine <=> L-Glutamate + p-hydroxyphenylpyruvate  (cytosol)
   Genes: (SUDEN_RS09890 and SUDEN_RS05945) or SUDEN_RS02470

2. (1R,6R)-6-hydroxy-2-succinylcyclohexa-2,4-diene-1-carboxylate hydrolyase (2-succinylbenzoate-forming) (rxn02832_c0), EC 4.2.1.113
   SHCHC => H2O + Succinylbenzoate  (cytosol)

3. O-Succinylbenzoate:CoA ligase (AMP-forming) (rxn02831_c0), EC 6.2.1.26
   ATP + CoA + Succinylbenzoate => PPi + AMP + H+ + Succinylbenzoyl-CoA  (cytosol)

4. O-Succinylbenzoyl-CoA 1,4-dihydroxy-2-naphthoate-lyase (rxn02898_c0), EC 4.1.3.36
   Succinylbenzoyl-CoA => CoA + 1-4-Dihydroxy-2-naphthoate  (cytosol)

5. all-trans-octaprenyl-diphosphate:4-hydroxybenzoate 3-octaprenyltransferase (rxn03893_c0), EC 2.5.1.-, 2.5.1.39
   4-Hydroxybenzoate + Farnesylfarnesylgeraniol => PPi + H+ + 3-Octaprenyl-4-hydroxybenzoate  (cytosol)

6. 3-octaprenyl-4-hydroxybenzoate carboxy-lyase (rxn03393_c0), EC 4.1.1.-
   H+ + 3-Octaprenyl-4-hydroxybenzoate => CO2 + 2-Octaprenylphenol  (cytosol)

7. Chorismate hydroxymutase (rxn01258_c0), EC 5.4.4.2, 5.4.99.6
   Chorismate => Isochorismate  (cytosol)

8. rxn03397_c0, EC 2.1.1.201
   S-Adenosyl-L-methionine + 2-Octaprenyl-6-methoxy-1,4-benzoquinone => S-Adenosyl-homocysteine + H+ + 2-Octaprenyl-3-methyl-6-methoxy-1,4-benzoquinone  (cytosol)

9. 2-Octaprenyl-3-methyl-6-methoxy-1,4-benzoquinone ,NADPH2:oxygen oxidoreductase (rxn04139_c0), EC 1.14.13.-
   NADPH + O2 + H+ + 2-Octaprenyl-3-methyl-6-methoxy-1,4-benzoquinone => H2O + NADP + 2-Octaprenyl-3-methyl-5-hydroxy-6-methoxy-1,4-benzoquinone  (cytosol)

10. 3-demethylubiquinone-9 3-o-methyltransferase (rxn11946_c0), EC 2.1.1.64
   S-Adenosyl-L-methionine + 2-Octaprenyl-3-methyl-5-hydroxy-6-methoxy-1,4-benzoquinone => S-Adenosyl-homocysteine + H+ + Ubiquinone-8  (cytosol)

11. S-adenosyl-L-methionine:3-(all-trans-octaprenyl)benzene-1,2-diol 2-O-methyltransferase (rxn03395_c0), EC 2.1.1.222
   S-Adenosyl-L-methionine + 2-Octaprenyl-6-hydroxyphenol => S-Adenosyl-homocysteine + H+ + 2-Octaprenyl-6-methoxyphenol  (cytosol)